One subsystem of 1261064.4 (emmamglass/bacterialvaginosis_interactions), a genome-scale metabolic model of Gardnerella vaginalis JCP8066: 8 reactions and 8 genes.
The model file names no subsystems; reactions are grouped by the subsystem or pathway that their identifiers have in BiGG, VMH, KEGG or MetaCyc, so a group may be only a fragment of its pathway.
Identifiers like gvg:HMPREF0421_20056 are KEGG genes, often of other species, which seem to stand in for this genome's matching genes.

- D-fructose-1-phosphate <=> D-Glyceraldehyde + Glycerone-phosphate in the cytosol. D-Fructose 1-phosphate D-glyceraldehyde-3-phosphate-lyase (EC 4.1.2.13), encoded by gvg:HMPREF0421_20056.
- L-Fuculose1-phosphate <=> Glycerone-phosphate + L-Lactaldehyde in the cytosol. L-Fuculose-1-Phosphate Lactaldehyde-Lyase (EC 4.1.2.17), encoded by rpne:NCTC8284_00979.
- L-Fuconate => 2-Dehydro-3-deoxy-L-fuconate + H2O in the cytosol. L-Fuconate hydro-lyase (EC 4.2.1.68), encoded by gvg:HMPREF0421_20695.
- Levan + H2O <=> D-Fructose in the cytosol. beta-D-Fructan fructohydrolase (EC 3.2.1.80), encoded by marf:CJ739_2575.
- ATP + D-Fructose <=> ADP + H+ + 6-O-phosphonato-beta-D-fructofuranose in the cytosol. ATP:D-fructose 6-phosphotransferase (EC 2.7.1.1, 2.7.1.4), encoded by gvh:HMPREF9231_0350.
- D-Mannose1-phosphate <=> D-mannose-6-phosphate in the cytosol. D-Mannose 6-phosphate 1,6-phosphomutase (EC 5.4.2.8), encoded by actz:CWT12_07370.
- L-Fucose + NAD <=> L-Fucono-1,5-lactone + NADH + H+ in the cytosol. L-fucose:NAD+ 1-oxidoreductase (EC 1.1.1.122), encoded by gvg:HMPREF0421_20694.
- GTP + D-Mannose1-phosphate => PPi + GDP-mannose in the cytosol. Mannose-1-Phosphate Guanylyltransferase (EC 2.7.7.13), encoded by ful:C4N20_04100.

Subsystem: Fructose and mannose metabolism